AGORA2 Streptococcus mutans NV1996: Vitamin B6 metabolism
Organism: Streptococcus mutans NV1996
8 reactions and 8 genes.

- D-Erythrose 4-phosphate + H2O + NAD+ <-> 4-Phospho-D-erythronate + 2 H+ + NADH in the cytosol. Erythrose 4-phosphate dehydrogenase (EC 1.2.1.72), encoded by SMU77_RS05955.
- Glyceraldehyde 3-phosphate + L-glutamine + D-ribulose 5-phosphate(2-) -> L-glutamate + 3 H2O + H+ + phosphate + Pyridoxal 5-phosphate in the cytosol. Pyridoxine biosynthesis glutamine amidotransferase (EC 2.4.2.-), no gene assigned.
- L-glutamate + 2-Oxo-3-hydroxy-4-phosphobutanoate <-> 2-Oxoglutarate + O-Phospho-4-hydroxy-L-threonine in the cytosol. O-Phospho-4-hydroxy-L-threonine:2-oxoglutarate aminotransferase (EC 2.6.1.52), encoded by SMU77_RS04750 or WP_002268999.1.
- H2O + O-Phospho-4-hydroxy-L-threonine -> 4-Hydroxy-L-threonine + phosphate in the cytosol. 4-Hydroxy-L-threonine synthase (EC 4.2.3.1), encoded by thrC or SMU77_RS03985.
- 4-Hydroxy-L-threonine + H+ <-> 3-Aminopropane-1,2-diol + CO2 in the cytosol. 4-Hydroxy-L-threonine decarboxylase, encoded by WP_002292018.1.
- ATP + Pyridoxamine -> ADP + H+ + Pyridoxamine 5-phosphate in the cytosol. Pyridoxamine Kinase (EC 2.7.1.35), encoded by SMU77_RS08210 or WP_002290924.1.
- ATP + Pyridoxal -> ADP + H+ + Pyridoxal 5-phosphate in the cytosol. Pyridoxal Kinase (EC 2.7.1.35), encoded by WP_002290924.1 or SMU77_RS08210.
- ATP + Pyridoxine -> ADP + H+ + Pyridoxine 5-phosphate in the cytosol. Pyridoxine Kinase (EC 2.7.1.35), encoded by SMU77_RS08210 or WP_002290924.1.